glycine betaine degradation I in an organism or community that the file does not name
Subsystem of output_pathwaytools_LF82 (PaulineGHG/aucomana), a genome-scale metabolic model of an organism or community that the file does not name. It holds 4 reactions and 4 genes.

reaction | equation | compartment | EC | gene rule | PMID
GLYOHMETRANS-RXN: Serine hydroxymethyltransferase | L-serine + a tetrahydrofolate <-> a 5,10-methylenetetrahydrofolate + glycine + H2O | cytosol | - | LF82_0891 | -
RXN-15125: L-serine dehydratase 1 | L-serine -> H2O + 2-aminoprop-2-enoate | cytosol | - | (LF82_2094) or (LF82_2095) or (LF82_2236) | -
RXN-15124 | 2-aminoprop-2-enoate -> 2-iminopropanoate | cytosol | - | - | -
RXN-15127 | 2-iminopropanoate + H2O -> pyruvate + ammonium | cytosol | - | - | -